Inorganic Ion Transport and Metabolism in an organism or community that the file does not name
Subsystem of SRR9220676.asm1 (Gibbons-Lab/2021_microbiome_course_data), a genome-scale metabolic model of an organism or community that the file does not name. It holds 41 reactions and 46 genes.
The model file names no subsystems; reactions are grouped by the subsystem or pathway that their identifiers have in BiGG, VMH, KEGG or MetaCyc, so a group may be only a fragment of its pathway.

- Calcium [cytosol] + Sodium [periplasm] <-> Calcium [periplasm] + Sodium [cytosol]. Calcium / sodium antiporter (1:1), encoded by k141_111_85. Rhea 29255, 29256; MetaNetX MNXR96460.
- Chloride [periplasm] -> Chloride [cytosol]. Chloride ion transport in via diffusion (periplasm), no gene assigned.
- ATP [cytosol] + Copper [cytosol] + H2O [cytosol] -> ADP [cytosol] + Copper [periplasm] + H+ [cytosol] + Phosphate [cytosol]. Copper (Cu+2) ABC transporter (periplasm) (EC 3.6.3.4), encoded by k141_105_149 or k141_144_5 or k141_14_16. Rhea 10376, 10377; MetaNetX MNXR96950.
- Hydrogen cyanide + Thiosulfate -> H+ + Sulfite + Thiocyanate in the periplasm. Cyanide sulfurtransferase (periplasmic) (EC 2.8.1.1), encoded by k141_140_12. Rhea 16881, 16882; KEGG R01931; MetaNetX MNXR138187.
- ATP [cytosol] + Fe2+ [periplasm] + H2O [cytosol] -> ADP [cytosol] + Fe2+ [cytosol] + H+ [cytosol] + Phosphate [cytosol]. Iron (II) transport via ABC system (periplasm), encoded by k141_85_52 or k141_87_124. MetaNetX MNXR99504.
- ATP [cytosol] + Fe(III)dicitrate [periplasm] + H2O [cytosol] -> ADP [cytosol] + 2 Citrate [cytosol] + Iron (Fe3+) [cytosol] + H+ [cytosol] + Phosphate [cytosol]. Iron transport from ferric-dicitrate via ABC system (periplasm), encoded by k141_102_30 or (k141_102_29 and k141_133_44) or (k141_102_30 and k141_123_117). MetaNetX MNXR99508.
- ATP [cytosol] + Fe-enterobactin [periplasm] + H2O [cytosol] -> ADP [cytosol] + Fe-enterobactin [cytosol] + H+ [cytosol] + Phosphate [cytosol]. Fe-enterobactin transport via ABC system (periplasm) (EC 3.6.3.34), encoded by k141_102_30. MetaNetX MNXR99546.
- Flavin adenine dinucleotide reduced + 2 Fe-enterobactin -> 2 Enterochelin + Flavin adenine dinucleotide oxidized + 2 Fe2+ + 2 H+ in the cytosol. Fe-enterobactin reduction (Fe(III)-unloading), no gene assigned. MetaNetX MNXR99543.
- Enterochelin [periplasm] + H+ [periplasm] -> Enterochelin [extracellular space] + H+ [cytosol]. Enterochelin transport (secretion periplasm), no gene assigned. MetaNetX MNXR99548.
- 4 Fe2+ + 4 H+ + O2 -> 4 Iron (Fe3+) + 2 H2O in the periplasm. Ferroxidase (EC 1.16.3.1), no gene assigned. Rhea 11148, 11149; KEGG R00078; MetaNetX MNXR99561.
- ATP [cytosol] + Iron (Fe3+) [periplasm] + H2O [cytosol] -> ADP [cytosol] + Iron (Fe3+) [cytosol] + H+ [cytosol] + Phosphate [cytosol]. Iron (III) transport via ABC system (periplasm to cytoplasm) (EC 3.6.3.30), encoded by k141_123_338 or k141_87_198. Rhea 12332, 12333; MetaNetX MNXR99525.
- Hydrogen sulfide + 2 O2 -> 2 H+ + Sulfate in the cytosol. Hydrogen sulfide oxidation, spontaneous (no gene). MetaNetX MNXR100493.
- ATP [cytosol] + H2O [cytosol] + Mercury charged 2 [cytosol] -> ADP [cytosol] + H+ [cytosol] + Mercury charged 2 [periplasm] + Phosphate [cytosol]. Mercury (Hg+2) ABC transporter (periplasm), encoded by k141_105_149 or k141_144_5 or k141_14_16. MetaNetX MNXR100623.
- H+ [periplasm] + Potassium [periplasm] -> H+ [cytosol] + Potassium [cytosol]. Potassium transport in via proton symport (periplasm), encoded by k141_102_16 or k141_51_65 or (k141_102_15 and k141_102_16). Rhea 28490, 28491; MetaNetX MNXR100951.
- ATP [cytosol] + H2O [cytosol] + Magnesium [periplasm] -> ADP [cytosol] + H+ [cytosol] + Magnesium [cytosol] + Phosphate [cytosol]. Magnesium (Mg+2) ABC transporter (ubtake, periplasm) (EC 3.6.3.2), encoded by k141_102_71 or k141_123_132 or k141_123_480. Rhea 10260, 10261; MetaNetX MNXR101505.
- ATP [cytosol] + H2O [cytosol] + Manganese [periplasm] -> ADP [cytosol] + H+ [cytosol] + Manganese [cytosol] + Phosphate [cytosol]. Manganese Mn2 transport via ABC system periplasm (EC 3.6.3.35), encoded by k141_123_116 or k141_124_172 or (k141_111_37 and k141_111_38) or (k141_111_37 and k141_111_39 and k141_124_201). Rhea 17365, 17366; MetaNetX MNXR101680.
- ATP [cytosol] + H2O [cytosol] + Molybdate [periplasm] -> ADP [cytosol] + H+ [cytosol] + Molybdate [cytosol] + Phosphate [cytosol]. Molybdate transport via ABC system (periplasm) (EC 3.6.3.29), encoded by k141_123_282 or k141_87_197 or (k141_87_196 and k141_87_198) or (k141_87_197 and k141_87_198) or (k141_123_281 and k141_123_282 and k141_123_283) or (k141_123_280 and k141_123_281 and k141_123_282 and k141_123_283). Rhea 22020, 22021; MetaNetX MNXR101689.
- H+ [periplasm] + Sodium [cytosol] -> H+ [cytosol] + Sodium [periplasm]. Sodium transport out via proton antiport (cytoplasm to periplasm), encoded by k141_123_10. Rhea 29419, 29420; MetaNetX MNXR101803.
- Ammonium [periplasm] <-> Ammonium [cytosol]. Ammonia reversible transport (periplasm), spontaneous (no gene). Rhea 28747, 28748; MetaNetX MNXR101950.
- O2 [periplasm] <-> O2 [cytosol]. O2 transport via diffusion (periplasm), spontaneous (no gene). MetaNetX MNXR102090.
- Phosphate [cytosol] -> Phosphate [periplasm]. Phosphate export via facillated diffusion (periplasm), encoded by k141_87_253.
- ATP [cytosol] + H2O [cytosol] + Phosphate [periplasm] -> ADP [cytosol] + H+ [cytosol] + 2 Phosphate [cytosol]. Phosphate transport via ABC system (uptake, periplasm) (EC 3.6.3.27), encoded by (k141_111_128 and k141_111_130) or (k141_111_128 and k141_111_129 and k141_111_130). Rhea 24440, 24441; MetaNetX MNXR102870.
- ATP [cytosol] + H2O [cytosol] + Salmochelin-S4-Fe-III [periplasm] -> ADP [cytosol] + H+ [cytosol] + Phosphate [cytosol] + Salmochelin-S4-Fe-III [cytosol]. Salmochelin S4 Fe III transport via ABC system periplasm, encoded by k141_102_30. MetaNetX MNXR104256.
- Flavin adenine dinucleotide reduced + 2 Salmochelin-S4-Fe-III -> Flavin adenine dinucleotide oxidized + 2 Fe2+ + 4 H+ + 2 Salmochelin-S4 in the cytosol. Salmochelin S4 Fe III reduction Fe III unloading, no gene assigned. MetaNetX MNXR104253.
- H+ [periplasm] + Salmochelin-S4 [periplasm] -> H+ [cytosol] + Salmochelin-S4 [extracellular space]. Salmochelin S4 transport secretion periplasm, no gene assigned. MetaNetX MNXR104261.
- Selenite [extracellular space] <-> Selenite [cytosol]. Selenite transport via diffusion, cytosol, no gene assigned. Rhea 34891, 34892; MetaNetX MNXR104325.
- ATP [cytosol] + H2O [cytosol] + Selenate [periplasm] -> ADP [cytosol] + H+ [cytosol] + Phosphate [cytosol] + Selenate [cytosol]. Selenatenate transport via ABC system (periplasm), encoded by k141_123_236 or (k141_123_280 and k141_123_281 and k141_123_283) or (k141_123_280 and k141_123_281 and k141_123_282 and k141_123_283).
- Menaquinol 8 + Selenate -> H2O + Menaquinone 8 + Selenite in the cytosol. Selenate reductase, encoded by k141_133_59. Rhea 34939, 34940; MetaNetX MNXR104323.
- 2 H+ [periplasm] + Selenate [periplasm] -> 2 H+ [cytosol] + Selenate [cytosol]. Selenate transport via proton symport (periplasm), encoded by k141_123_280 and k141_123_281 and k141_123_282 and k141_123_283. MetaNetX MNXR104328.
- ATP [cytosol] + H2O [cytosol] + Selenite [periplasm] -> ADP [cytosol] + H+ [cytosol] + Phosphate [cytosol] + Selenite [cytosol]. Selenite ABC transporter (periplasm), encoded by k141_123_280 and k141_123_281 and k141_123_282 and k141_123_283.
- H+ [periplasm] + Selenite [periplasm] -> H+ [cytosol] + Selenite [cytosol]. Selenite transport via proton symport (periplasm), encoded by k141_123_280 and k141_123_281 and k141_123_282 and k141_123_283. MetaNetX MNXR104445.
- ATP [cytosol] + H2O [cytosol] + Sulfate [periplasm] -> ADP [cytosol] + H+ [cytosol] + Phosphate [cytosol] + Sulfate [cytosol]. Sulfate transport via ABC system (periplasm) (EC 3.6.3.25), encoded by k141_87_197 or (k141_87_197 and k141_87_198) or (k141_123_281 and k141_123_282 and k141_123_283) or (k141_123_280 and k141_123_281 and k141_123_282 and k141_123_283). Rhea 10192, 10193; MetaNetX MNXR104655.
- ATP [cytosol] + H2O [cytosol] + Thiosulfate [periplasm] -> ADP [cytosol] + H+ [cytosol] + Phosphate [cytosol] + Thiosulfate [cytosol]. Thiosulfate transport via ABC system (periplasm) (EC 3.6.3.25), encoded by (k141_123_281 and k141_123_282 and k141_123_283) or (k141_123_280 and k141_123_281 and k141_123_282 and k141_123_283). Rhea 29871, 29872; MetaNetX MNXR104964.
- ATP [cytosol] + Cadmium [cytosol] + H2O [cytosol] -> ADP [cytosol] + Cadmium [periplasm] + H+ [cytosol] + Phosphate [cytosol]. Cadmium (Cd+2) ABC transporter (periplasm) (EC 3.6.3.3, 3.6.3.46), encoded by k141_105_149 or k141_144_5 or k141_14_16. Rhea 12132, 12133; MetaNetX MNXR96495.
- Cadmium [periplasm] -> Cadmium [cytosol]. Cadmium (+2) transport in via permease (no H+), no gene assigned. Rhea 28707, 28708; MetaNetX MNXR96499.
- ATP [cytosol] + Co2+ [cytosol] + H2O [cytosol] -> ADP [cytosol] + Co2+ [periplasm] + H+ [cytosol] + Phosphate [cytosol]. Cobalt (Co+2) ABC transporter (periplasm), encoded by k141_105_149 or k141_144_5 or k141_14_16 or (k141_105_22 and k141_105_24). Rhea 32779, 32780; MetaNetX MNXR96819.
- ATP [cytosol] + Co2+ [periplasm] + H2O [cytosol] -> ADP [cytosol] + Co2+ [cytosol] + H+ [cytosol] + Phosphate [cytosol]. Cobalt II transport via ABC system periplasm I, encoded by k141_105_23 or k141_105_24 or (k141_105_22 and k141_105_24). Rhea 32779, 32780; MetaNetX MNXR96862.
- ATP [cytosol] + H2O [cytosol] + Nickel [cytosol] -> ADP [cytosol] + H+ [cytosol] + Nickel [periplasm] + Phosphate [cytosol]. Nickle (Ni+2) ABC transporter (periplasm) (EC 3.6.3.24), encoded by k141_105_149 or k141_144_5 or k141_14_16. Rhea 15557, 15558; MetaNetX MNXR101955.
- ATP [cytosol] + H2O [cytosol] + Nickel [periplasm] -> ADP [cytosol] + H+ [cytosol] + Nickel [cytosol] + Phosphate [cytosol]. Nickel transport via ABC system (uptake, periplasm) (EC 3.6.3.24), encoded by k141_102_71 or (k141_105_22 and k141_105_24) or (k141_105_24 and k141_121_18) or (k141_121_12 and k141_121_13). Rhea 15557, 15558; MetaNetX MNXR101959.
- ATP [cytosol] + H2O [cytosol] + Zinc [cytosol] -> ADP [cytosol] + H+ [cytosol] + Phosphate [cytosol] + Zinc [periplasm]. Zinc (Zn+2) ABC transporter, efflux (periplasm) (EC 3.6.3.5), encoded by k141_105_149 or k141_144_5 or k141_14_16. Rhea 20621, 20622; MetaNetX MNXR105277.
- ATP [cytosol] + H2O [cytosol] + Zinc [periplasm] -> ADP [cytosol] + H+ [cytosol] + Phosphate [cytosol] + Zinc [cytosol]. Zinc (Zn+2) transport via ABC system (periplasm) (EC 3.6.3.5), encoded by k141_111_37 or k141_111_38 or (k141_111_37 and k141_111_38) or (k141_111_37 and k141_123_116) or (k141_111_37 and k141_123_546) or (k141_111_37 and k141_46_21) or (k141_111_37 and k141_111_39 and k141_124_201). Rhea 29795, 29796; MetaNetX MNXR105281.